One subsystem of AGORA2 Streptococcus pneumoniae GA17719, a genome-scale metabolic model of Streptococcus pneumoniae GA17719, version 2.01: 22 reactions and 15 genes.

reaction | equation | compartment | EC | gene rule | PMID
Carbamoyl-Phosphate Synthase (Glutamine-Hydrolysing) | 2 ATP + L-glutamine + Water + Bicarbonate => 2 ADP + Carbamoyl phosphate + L-glutamate + 2 proton + hydrogenphosphate | cytosol | 6.3.5.5 | 760792.3.1658_1.peg or 760792.3.1659_4.peg | -
aspartate carbamoyltransferase | L-aspartate + Carbamoyl phosphate => N-Carbamoyl-L-aspartate + proton + hydrogenphosphate | cytosol | 2.1.3.2 | 760792.3.1660_5.peg | -
Dihydroorotase | (S)-dihydroorotate + Water <=> N-Carbamoyl-L-aspartate + proton | cytosol | 3.5.2.3 | 760792.3.1557_6.peg | -
CTP Synthase (Glutamine) | ATP + L-glutamine + Water + UTP => ADP + CTP + L-glutamate + 2 proton + hydrogenphosphate | cytosol | 6.3.4.2 | 760792.3.1266_19.peg | -
Fumarate dependent DHORD | (S)-dihydroorotate + Fumarate => Orotate + Succinate | cytosol | 1.3.98.1 | 760792.3.590_9.peg | -
Orotidine-5-phosphate pyrophosphate phosphoribosyltransferase | Orotate + 5-Phospho-alpha-D-ribose 1-diphosphate => Orotidine 5-phosphate + Diphosphate | cytosol | 2.4.2.10 | 760792.3.527_13.peg | -
Orotidine-5-Phosphate Decarboxylase | proton + Orotidine 5-phosphate => Carbon dioxide + UMP | cytosol | 4.1.1.23 | 760792.3.526_14.peg | -
Uridine Kinase (ATP:Uridine) | ATP + Uridine => ADP + proton + UMP | cytosol | 2.7.1.213, 2.7.1.48 | CN85_RS10880 | -
cytidine kinase (dCTP:Cytidine) | Cytidine + dCTP => CMP + dCDP + proton | cytosol | 2.7.1.48 | CN85_RS10880 | -
cytidine kinase (dUTP:Cytidine) | Cytidine + dUTP => CMP + dUDP + proton | cytosol | 2.7.1.48 | CN85_RS10880 | -
cytidine kinase (dATP:Cytidine) | Cytidine + dATP => CMP + dADP + proton | cytosol | 2.7.1.48 | CN85_RS10880 | -
cytidine kinase (dGTP:Cytidine) | Cytidine + dGTP => CMP + dGDP + proton | cytosol | 2.7.1.48 | CN85_RS10880 | -
cytidine kinase (dTTP:Cytidine) | Cytidine + dTTP => CMP + dTDP + proton | cytosol | 2.7.1.48 | CN85_RS10880 | -
uridine kinase (GTP:Uridine) | GTP + Uridine => GDP + proton + UMP | cytosol | 2.7.1.48 | CN85_RS10880 | -
uridine kinase (ITP:Uridine) | ITP(3-) + Uridine => proton + IDP(3-) + UMP | cytosol | 2.7.1.48 | CN85_RS10880 | -
uridine kinase (UTP:Uridine) | Uridine + UTP => proton + UDP + UMP | cytosol | 2.7.1.48 | CN85_RS10880 | -
uridine kinase (dCTP:Uridine) | dCTP + Uridine => dCDP + proton + UMP | cytosol | 2.7.1.48 | CN85_RS10880 | -
uridine kinase (dUTP:Uridine) | dUTP + Uridine => dUDP + proton + UMP | cytosol | 2.7.1.48 | CN85_RS10880 | -
uridine kinase (dATP:Uridine) | dATP + Uridine => dADP + proton + UMP | cytosol | 2.7.1.48 | CN85_RS10880 | -
uridine kinase (dGTP:Uridine) | dGTP + Uridine => dGDP + proton + UMP | cytosol | 2.7.1.48 | CN85_RS10880 | -
uridine kinase (dTTP:Uridine) | dTTP + Uridine => dTDP + proton + UMP | cytosol | 2.7.1.48 | CN85_RS10880 | -
yUMP synthetase | alpha-D-Ribose 5-phosphate + uracil <=> Water + Pseudouridine 5-phosphate | cytosol | 4.2.1.70 | (CN85_RS10885 and CN85_RS07705) or (unknown gene and CN85_RS08970 and (CN85_RS05720 or CN85_RS04665) and unknown gene and CN85_RS06435 and unknown gene) | -

Genes: 760792.3.1660_5.peg, 760792.3.1658_1.peg, 760792.3.1659_4.peg, 760792.3.1266_19.peg, 760792.3.590_9.peg, 760792.3.1557_6.peg, 760792.3.526_14.peg, 760792.3.527_13.peg, CN85_RS10880, CN85_RS10885, CN85_RS07705, CN85_RS08970, CN85_RS05720, CN85_RS04665, CN85_RS06435

Subsystem: Pyrimidine synthesis